KBase model GCF_000025225.2: Reactions with no subsystem (part 2 of 2)
Organism: Mageeibacillus indolicus UPII9-5
194 reactions and 132 genes.

reaction | equation | compartment | EC | gene rule | PMID
isoheptadecanoyl-phosphatidate cytidylyltransferase | CTP + 1,2-diisoheptadecanoyl-sn-glycerol 3-phosphate <=> PPi + H+ + CDP-1,2-diisoheptadecanoylglycerol | cytosol | 2.7.7.41 | HMPREF0868_RS07915 | -
isoheptadecanoyl-CDPdiacylglycerol-serine O-phosphatidyltransferase | L-Serine + CDP-1,2-diisoheptadecanoylglycerol => CMP + 2 H+ + Diisoheptadecanoylphosphatidylserine | cytosol | 2.7.8.8 | HMPREF0868_RS04605 | -
isoheptadecanoyl-phosphatidylserine decarboxylase | 2 H+ + Diisoheptadecanoylphosphatidylserine <=> CO2 + Diisoheptadecanoylphosphatidylethanolamine | cytosol | 4.1.1.65 | HMPREF0868_RS04600 | -
isoheptadecanoyl-CDPdiacylglycerol:sn-glycerol-3-phosphate 3-phosphatidyltransferase | Glycerol-3-phosphate + CDP-1,2-diisoheptadecanoylglycerol <=> CMP + Diisoheptadecanoylphosphatidylglycerophosphate | cytosol | 2.7.8.5 | HMPREF0868_RS05185 and HMPREF0868_RS02835 | -
isoheptadecanoyl-Phosphatidylglycerophosphate phosphohydrolase | H2O + Diisoheptadecanoylphosphatidylglycerophosphate => Phosphate + H+ + Diisoheptadecanoylphosphatidylglycerol | cytosol | 3.1.3.27 | - | -
isoheptadecanoyl-cardiolipin synthase | 2 Diisoheptadecanoylphosphatidylglycerol => Glycerol + Isoheptadecanoylcardiolipin (B. subtilis) | cytosol | - | - | -
isoheptadecanoyl-Diacylglycerol kinase | ADP + 1,2-diisoheptadecanoyl-sn-glycerol 3-phosphate => ATP + 1,2-Diisoheptadecanoyl-sn-glycerol | cytosol | 2.7.1.107 | - | -
isoheptadecanoyl-UDP-glucosyltransferase (monoglucosyl) | UDP-glucose + 1,2-Diisoheptadecanoyl-sn-glycerol => UDP + Monoglucosyl-1,2 diisoheptadecanoylglycerol | cytosol | - | - | -
isoheptadecanoyl-UDP-glucosyltransferase (diglucosyl) | UDP-glucose + Monoglucosyl-1,2 diisoheptadecanoylglycerol => UDP + Diglucosyl-1,2 diisoheptadecanoylglycerol | cytosol | - | - | -
isoheptadecanoyl-lipoteichoic acid synthesis (n=24), linked, unsubstituted | 24 CDPglycerol + Diglucosyl-1,2 diisoheptadecanoylglycerol => 24 CMP + 24 H+ + Isoheptadecanoyllipoteichoic acid (n=24), linked, unsubstituted | cytosol | 2.7.8.12 | - | -
isoheptadecanoyl-lipoteichoic acid synthesis (n=24), linked, N-acetylglucosamine substituted | 24 UDP-N-acetylglucosamine + Isoheptadecanoyllipoteichoic acid (n=24), linked, unsubstituted => 24 UDP + Isoheptadecanoyllipoteichoic acid (n=24), linked, N-acetyl-D-glucosamine | cytosol | 2.7.8.- | - | -
isoheptadecanoyl-lipoteichoic acid synthesis (n=24), linked, glucose substituted | 24 UDP-glucose + Isoheptadecanoyllipoteichoic acid (n=24), linked, unsubstituted => 24 UDP + Isoheptadecanoyllipoteichoic acid (n=24), linked, glucose substituted | cytosol | 2.4.1.52 | - | -
isoheptadecanoyl-lipoteichoic acid synthesis (n=24), unlinked, D-alanine substituted | 24 ATP + 24 D-Alanine + Isoheptadecanoyllipoteichoic acid (n=24), linked, unsubstituted => 24 PPi + 24 AMP + 48 H+ + Isoheptadecanoyllipoteichoic acid (n=24), linked, D-alanine substituted | cytosol | - | - | -
isoheptadecanoyl-glycerol-3-phosphate O-acyltransferase | Glycerol-3-phosphate + fa11coa => CoA + 1-isoheptadecanoyl-sn-glycerol 3-phosphate | cytosol | 2.3.1.15 | - | -
FACOAL150(ISO) | ATP + CoA + fa3 => PPi + AMP + fa3coa | cytosol | 6.2.1.3 | HMPREF0868_RS02855 and HMPREF0868_RS05405 and HMPREF0868_RS07130 and HMPREF0868_RS06285 and HMPREF0868_RS06810 | -
isopentadecanoyl-1-acylglycerol-3-phosphate O-acyltransferase | fa3coa + 1-isopentadecanoyl-sn-glycerol 3-phosphate => CoA + H+ + 1,2-diisopentadecanoyl-sn-glycerol 3-phosphate | cytosol | 2.3.1.51 | HMPREF0868_RS03235 | -
isopentadecanoyl-phosphatidate cytidylyltransferase | CTP + 1,2-diisopentadecanoyl-sn-glycerol 3-phosphate <=> PPi + H+ + CDP-1,2-diisopentadecanoylglycerol | cytosol | 2.7.7.41 | HMPREF0868_RS07915 | -
isopentadecanoyl-CDPdiacylglycerol:sn-glycerol-3-phosphate 3-phosphatidyltransferase | Glycerol-3-phosphate + CDP-1,2-diisopentadecanoylglycerol <=> CMP + Diisopentadecanoylphosphatidylglycerophosphate | cytosol | 2.7.8.5 | HMPREF0868_RS05185 and HMPREF0868_RS02835 | -
isopentadecanoyl-CDPdiacylglycerol-serine O-phosphatidyltransferase | L-Serine + CDP-1,2-diisopentadecanoylglycerol => CMP + 2 H+ + Diisopentadecanoylphosphatidylserine | cytosol | 2.7.8.8 | HMPREF0868_RS04605 | -
isopentadecanoyl-phosphatidylserine decarboxylase | 2 H+ + Diisopentadecanoylphosphatidylserine <=> CO2 + Diisopentadecanoylphosphatidylethanolamine | cytosol | 4.1.1.65 | HMPREF0868_RS04600 | -
myristoyl-1-acylglycerol-3-phosphate O-acyltransferase | H+ + Myristoyl-CoA + 1-tetradecanoyl-sn-glycerol 3-phosphate => CoA + 1,2-ditetradecanoyl-sn-glycerol 3-phosphate | cytosol | 2.3.1.51 | HMPREF0868_RS03235 | -
6-methyl-3-oxo-heptanoyl-ACP:NADP+ oxidoreductase | NADPH + H+ + 6-methyl-3-oxo-heptanoyl-ACP <=> NADP + 6-methyl-3-hydroxy-heptanoyl-ACP | cytosol | 1.1.1.0 | HMPREF0868_RS02360 and HMPREF0868_RS04015 | -
1,4-alpha-glucan-branching enzyme | Phosphate + Glycogen <=> Glucose-1-phosphate + glycogen(n-1) | cytosol | - | HMPREF0868_RS05540 | -
rxn04133 | H2O + 5-Hydroxyisourate => CO2 + H+ + Allantoin | cytosol | - | - | -
hydrogen peroxide reductase (thioredoxin) | H2O2 + trdrd => 2 H2O + trdox | cytosol | 1.11.1.- | HMPREF0868_RS01815 | -
2-Methylpropanoyl-CoA:oxygen 2,3-oxidoreductase | O2 + 2 Isobutyryl-CoA => 2 H2O + 2 Methacrylyl-CoA | cytosol | 1.3.99.2 | HMPREF0868_RS05400 | -
12-methyl-3-oxo-tridecanoyl-ACP:NADP+ oxidoreductase | NADPH + H+ + 12-methyl-3-oxo-tridecanoyl-ACP <=> NADP + 12-methyl-3-hydroxy-tridecanoyl-ACP | cytosol | 1.1.1.0 | HMPREF0868_RS02360 and HMPREF0868_RS04015 | -
palmitoyl-1-acylglycerol-3-phosphate O-acyltransferase | Palmitoyl-CoA + 1-hexadecanoyl-sn-glycerol 3-phosphate => CoA + 1,2-dihexadecanoyl-sn-glycerol 3-phosphate | cytosol | 2.3.1.51 | HMPREF0868_RS03235 | -
stearoyl-cardiolipin synthase | 2 Phosphatidylglycerol dioctadecanoyl => Glycerol + Stearoylcardiolipin (B. subtilis) | cytosol | - | - | -
CDP-glycerol:poly(glycerophosphate) glycerophosphotransferase | 45 CDPglycerol + N-Acetyl-beta-D-mannosaminyl-1,4-N-acetyl-D- glucosaminyldiphosphoundecaprenol => 45 CMP + 45 H+ + Prenol-45n teichoic acid | cytosol | 2.7.8.12 | - | -
Poly(glycerol-phosphate) alpha-glucosyltransferase | 45 UDP-glucose + Prenol-45n teichoic acid => 45 UDP + Prenol-45n teichoic acid-glucose substituted | cytosol | 2.4.1.52 | - | -
D-alanine-poly(phosphoribitol) ligase | 45 ATP + 45 D-Alanine + Prenol-45n teichoic acid => 45 PPi + 45 AMP + 90 H+ + Prenol-45n teichoic acid-alanine substituted | cytosol | 6.1.1.13 | - | -
Allantoin amidohydrolase | Allantoate => H2O + Allantoin | cytosol | 3.5.2.5 | - | -
rxn12008 | Isopentenyldiphosphate + all-trans-Heptaprenyl diphosphate => PPi + H+ + Farnesylfarnesylgeraniol | cytosol | 2.5.1.- | - | -
rxn12060 | 2 S-Adenosyl-homocysteine + 2 H+ + Theophylline => 2 S-Adenosyl-L-methionine + XAN | cytosol | - | - | -
2-octaprenylphenol hydroxylase | O2 + 2 2-Octaprenylphenol => 2 2-Octaprenyl-6-hydroxyphenol | cytosol | - | - | -
Nitrogen:(NAD) oxidoreductase (N2O-forming) | H2O + NAD + N2 => NADH + H+ + Nitrous oxide | cytosol | 1.7.99.6 | - | -
S-Adenosyl-L-methionine hydrolase | H+ + 5-Methylthioadenosine + L-Homoserine => H2O + S-Adenosyl-L-methionine | cytosol | 3.3.1.2 | - | -
5-methyltetrahydrofolate:ferredoxin oxidoreductase | 2 H+ + 5-10-Methylenetetrahydrofolate + Reducedferredoxin => 5-Methyltetrahydrofolate + Oxidizedferredoxin | cytosol | 1.5.7.1 | - | -
4-amino-5-hydroxymethyl-2-methylpyrimidine synthetase | H2O + AIR => 0.5 O2 + Phosphate + H+ + Glycolaldehyde + Toxopyrimidine | cytosol | - | - | -
rxn00050 | 2 Hydantoin-propionate => O2 + 2 H+ + 2 4-Imidazolone-5-propanoate | cytosol | 1.14.13.- | - | -
stearoyl-UDP-glucosyltransferase (monoglucosyl) | UDP-glucose + 1,2-Diacyl-sn-glycerol dioctadecanoyl => UDP + Monoglucosyl-1,2 distearoylglycerol | cytosol | - | - | -
stearoyl-UDP-glucosyltransferase (diglucosyl) | UDP-glucose + Monoglucosyl-1,2 distearoylglycerol => UDP + Diglucosyl-1,2 distearoylglycerol | cytosol | - | - | -
stearoyl-lipoteichoic acid synthesis (n=24), linked, unsubstituted | 24 CDPglycerol + Diglucosyl-1,2 distearoylglycerol => 24 CMP + 24 H+ + Stearoyllipoteichoic acid (n=24), linked, unsubstituted | cytosol | 2.7.8.12 | - | -
stearoyl-lipoteichoic acid synthesis (n=24), unlinked, D-alanine substituted | 24 ATP + 24 D-Alanine + Stearoyllipoteichoic acid (n=24), linked, unsubstituted => 24 PPi + 24 AMP + 48 H+ + Stearoyllipoteichoic acid (n=24), linked, D-alanine substituted | cytosol | - | - | -
stearoyl-lipoteichoic acid synthesis (n=24), linked, glucose substituted | 24 UDP-glucose + Stearoyllipoteichoic acid (n=24), linked, unsubstituted => 24 UDP + Stearoyllipoteichoic acid (n=24), linked, glucose substituted | cytosol | 2.4.1.52 | - | -
stearoyl-lipoteichoic acid synthesis (n=24), linked, N-acetylglucosamine substituted | 24 UDP-N-acetylglucosamine + Stearoyllipoteichoic acid (n=24), linked, unsubstituted => 24 UDP + Stearoyllipoteichoic acid (n=24), linked, N-acetyl-D-glucosamine | cytosol | 2.7.8.- | - | -
TECA4S | H2O + 30 UDP-glucose + 30 UDP-N-acetyl-D-galactosamine => 30 UDP + 30 H+ + 30 UMP + tcam | cytosol | - | - | -
5-methyltetrahydropteroyltri-l-glutamate synthesis | NADH + L-Serine + H+ + Tetrahydropteroyltri-L-glutamate => H2O + NAD + Glycine + 5-Methyltetrahydropteroyltri-L-glutamate | cytosol | - | - | -
2-amino-4-ketopentanoate thiolase | Acetyl-CoA + D-Alanine => CoA + 2-Amino-4-oxopentanoate | cytosol | 2.3.1.- | - | -
menaquinone biosynthesis protein-related | 2-Oxoglutarate + H+ + Isochorismate => CO2 + Pyruvate + SHCHC | cytosol | 2.5.1.64, 4.1.1.71, 4.1.3.- | - | -
alpha-D-Glucose-1-phosphate:alpha-D-glucose-1-phosphate 4-alpha-D-glucosyltransferase (dephosphorylating) | 2 Phosphate + Maltose => H2O + 2 Glucose-1-phosphate | cytosol | 2.4.1.139 | - | -
4-hydroxy-benzyl-alcohol dehydrogenase | NAD + 4-Hydroxy-benzylalcohol => NADH + H+ + p-Hydroxybenzaldehyde | cytosol | - | - | -
Enoyl-CoA hydratase/aldolase | Acetyl-CoA + p-Hydroxybenzaldehyde => H2O + 4-Coumaroyl-CoA | cytosol | - | - | -
L-Arginine,NADPH:oxygen oxidoreductase (nitric-oxide-forming) | 2 H2O + NADP + H+ + 2 Citrulline + 2 NO => NADPH + 3 O2 + 2 L-Arginine | cytosol | 1.14.13.39 | - | -
2-Aminobenzoate carboxy-lyase | H+ + Anthranilate => CO2 + Aniline | cytosol | 4.1.1.24 | - | -
4-Aminobenzoate carboxy-lyase | CO2 + Aniline => H+ + ABEE | cytosol | 4.1.1.24 | - | -
citrate oxaloacetate-lyase (forming acetate from the pro-S carboxymethyl group of citrate) | Acetate + Oxaloacetate => Citrate | cytosol | 4.1.3.6 | - | -
citrate hydroxymutase | Citrate => Isocitrate | cytosol | 4.2.1.3 | - | -
2-octaprenyl-6-methoxyphenol hydroxylase | O2 + 2-Octaprenyl-6-methoxyphenol => H2O + 2-Octaprenyl-6-methoxy-1,4-benzoquinone | cytosol | - | - | -
13-methyl-3-oxo-tetra-decanoyl-ACP:NADP+ oxidoreductase | NADPH + H+ + 13-methyl-3-oxo-tetra-decanoyl-ACP <=> NADP + 13-methyl-3-hydroxy-tetra-decanoyl-ACP | cytosol | 1.1.1.0 | HMPREF0868_RS02360 and HMPREF0868_RS04015 | -
13-methyl-3-hydroxy-tetra-decanoyl-ACP hydro-lyase | 13-methyl-3-hydroxy-tetra-decanoyl-ACP => H2O + 13-methyl-trans-tetra-dec-2-enoyl-ACP | cytosol | 4.2.1.0 | - | -
13-methyl-trans-tetra-dec-2-enoyl-ACP:NADP+ oxidoreductase (A-specific) | NADPH + H+ + 13-methyl-trans-tetra-dec-2-enoyl-ACP => NADP + 13-methyl-tetra-decanoyl-ACP | cytosol | 1.3.1.0 | - | -
13-methyl-tetra-decanoyl-ACP:malonyl-[acyl-carrier-protein] C-acyltransferase (decarboxylating) | Malonyl-acyl-carrierprotein- + 13-methyl-tetra-decanoyl-ACP => CO2 + ACP + 15-methyl-3-oxo-hexa-decanoyl-ACP | cytosol | 2.3.1.0 | - | -
2-methylbutanoyl-CoA:[acyl-carrier-protein] transferase | 2-Methylbutyryl-CoA + ACP => CoA + H+ + 2-methylbutyryl-ACP | cytosol | 2.3.1.0 | - | -
4-methyl-3-oxo-hexanoyl-ACP:malonyl-[acyl-carrier-protein] C-acyltransferase (decarboxylating) | Malonyl-acyl-carrierprotein- + 2-methylbutyryl-ACP => CO2 + ACP + 4-methyl-3-oxo-hexanoyl-ACP | cytosol | 2.3.1.0 | - | -
3-methylbutanoyl-CoA:[acyl-carrier-protein] transferase | Isovaleryl-CoA + ACP => CoA + H+ + isovaleryl-ACP | cytosol | 2.3.1.0 | - | -
3-methylbutanoyl-ACP:malonyl-[acyl-carrier-protein] C-acyltransferase (decarboxylating) | Malonyl-acyl-carrierprotein- + isovaleryl-ACP => CO2 + ACP + 5-methyl-3-oxo-hexanoyl-ACP | cytosol | 2.3.1.0 | - | -
5-methyl-3-oxo-hexanoyl-ACP:NADP+ oxidoreductase | NADPH + H+ + 5-methyl-3-oxo-hexanoyl-ACP <=> NADP + 5-methyl-3-hydroxy-hexanoyl-ACP | cytosol | 1.1.1.0 | HMPREF0868_RS02360 and HMPREF0868_RS04015 | -
5-methyl-3-hydroxy-hexanoyl-ACP hydro-lyase | 5-methyl-3-hydroxy-hexanoyl-ACP => H2O + 5-methyl-trans-hex-2-enoyl-ACP | cytosol | 4.2.1.0 | - | -
5-methyl-trans-hex-2-enoyl-ACP:NADP+ oxidoreductase (A-specific) | NADPH + H+ + 5-methyl-trans-hex-2-enoyl-ACP => NADP + 5-methyl-hexanoyl-ACP | cytosol | 1.3.1.0 | - | -
5-methyl-hexanoyl-ACP:malonyl-[acyl-carrier-protein] C-acyltransferase (decarboxylating) | Malonyl-acyl-carrierprotein- + 5-methyl-hexanoyl-ACP => CO2 + ACP + 7-methyl-3-oxo-octanoyl-ACP | cytosol | 2.3.1.0 | - | -
7-methyl-3-oxo-octanoyl-ACP:NADP+ oxidoreductase | NADPH + H+ + 7-methyl-3-oxo-octanoyl-ACP <=> NADP + 7-methyl-3-hydroxy-octanoyl-ACP | cytosol | 1.1.1.0 | HMPREF0868_RS02360 and HMPREF0868_RS04015 | -
7-methyl-3-hydroxy-octanoyl-ACP hydro-lyase | 7-methyl-3-hydroxy-octanoyl-ACP => H2O + 7-methyl-trans-oct-2-enoyl-ACP | cytosol | 4.2.1.0 | - | -
7-methyl-trans-oct-2-enoyl-ACP:NADP+ oxidoreductase (A-specific) | NADPH + H+ + 7-methyl-trans-oct-2-enoyl-ACP => NADP + 7-methyl-octanoyl-ACP | cytosol | 1.3.1.0 | - | -
7-methyl-octanoyl-ACP:malonyl-[acyl-carrier-protein] C-acyltransferase (decarboxylating) | Malonyl-acyl-carrierprotein- + 7-methyl-octanoyl-ACP => CO2 + ACP + 9-methyl-3-oxo-decanoyl-ACP | cytosol | 2.3.1.0 | - | -
9-methyl-3-oxo-decanoyl-ACP:NADP+ oxidoreductase | NADPH + H+ + 9-methyl-3-oxo-decanoyl-ACP <=> NADP + 9-methyl-3-hydroxy-decanoyl-ACP | cytosol | 1.1.1.0 | HMPREF0868_RS02360 and HMPREF0868_RS04015 | -
9-methyl-3-hydroxy-decanoyl-ACP hydro-lyase | 9-methyl-3-hydroxy-decanoyl-ACP => H2O + 9-methyl-trans-dec-2-enoyl-ACP | cytosol | 4.2.1.0 | - | -
9-methyl-trans-dec-2-enoyl-ACP:NADP+ oxidoreductase (A-specific) | NADPH + H+ + 9-methyl-trans-dec-2-enoyl-ACP => NADP + 9-methyl-decanoyl-ACP | cytosol | 1.3.1.0 | - | -
9-methyl-decanoyl-ACP:malonyl-[acyl-carrier-protein] C-acyltransferase (decarboxylating) | Malonyl-acyl-carrierprotein- + 9-methyl-decanoyl-ACP => CO2 + ACP + 11-methyl-3-oxo-dodecanoyl-ACP | cytosol | 2.3.1.0 | - | -
11-methyl-3-oxo-dodecanoyl-ACP:NADP+ oxidoreductase | NADPH + H+ + 11-methyl-3-oxo-dodecanoyl-ACP <=> NADP + 11-methyl-3-hydroxy-dodecanoyl-ACP | cytosol | 1.1.1.0 | HMPREF0868_RS02360 and HMPREF0868_RS04015 | -
11-methyl-3-hydroxy-dodecanoyl-ACP hydro-lyase | 11-methyl-3-hydroxy-dodecanoyl-ACP => H2O + 11-methyl-trans-dodec-2-enoyl-ACP | cytosol | 4.2.1.0 | - | -
11-methyl-trans-dodec-2-enoyl-ACP:NADP+ oxidoreductase (A-specific) | NADPH + H+ + 11-methyl-trans-dodec-2-enoyl-ACP => NADP + 11-methyl-dodecanoyl-ACP | cytosol | 1.3.1.0 | - | -
11-methyl-dodecanoyl-ACP:malonyl-[acyl-carrier-protein] C-acyltransferase (decarboxylating) | Malonyl-acyl-carrierprotein- + 11-methyl-dodecanoyl-ACP => CO2 + ACP + 13-methyl-3-oxo-tetra-decanoyl-ACP | cytosol | 2.3.1.0 | - | -
4-methyl-3-oxo-hexanoyl-ACP:NADP+ oxidoreductase | NADPH + H+ + 4-methyl-3-oxo-hexanoyl-ACP <=> NADP + 4-methyl-3-hydroxy-hexanoyl-ACP | cytosol | 1.1.1.0 | HMPREF0868_RS02360 and HMPREF0868_RS04015 | -
4-methyl-3-hydroxy-hexanoyl-ACP hydro-lyase | 4-methyl-3-hydroxy-hexanoyl-ACP => H2O + 4-methyl-trans-hex-2-enoyl-ACP | cytosol | 4.2.1.0 | - | -
4-methyl-trans-hex-2-enoyl-ACP:NADP+ oxidoreductase (A-specific) | NADPH + H+ + 4-methyl-trans-hex-2-enoyl-ACP => NADP + 4-methyl-hexanoyl-ACP | cytosol | 1.3.1.0 | - | -
4-methyl-hexanoyl-ACP:malonyl-[acyl-carrier-protein] C-acyltransferase (decarboxylating) | Malonyl-acyl-carrierprotein- + 4-methyl-hexanoyl-ACP => CO2 + ACP + 6-methyl-3-oxo-octanoyl-ACP | cytosol | 2.3.1.0 | - | -
6-methyl-3-oxo-octanoyl-ACP:NADP+ oxidoreductase | NADPH + H+ + 6-methyl-3-oxo-octanoyl-ACP <=> NADP + 6-methyl-3-hydroxy-octanoyl-ACP | cytosol | 1.1.1.0 | HMPREF0868_RS02360 and HMPREF0868_RS04015 | -
6-methyl-3-hydroxy-octanoyl-ACP hydro-lyase | 6-methyl-3-hydroxy-octanoyl-ACP => H2O + 6-methyl-trans-oct-2-enoyl-ACP | cytosol | 4.2.1.0 | - | -
6-methyl-trans-oct-2-enoyl-ACP:NADP+ oxidoreductase (A-specific) | NADPH + H+ + 6-methyl-trans-oct-2-enoyl-ACP => NADP + 6-methyl-octanoyl-ACP | cytosol | 1.3.1.0 | - | -
6-methyl-octanoyl-ACP:malonyl-[acyl-carrier-protein] C-acyltransferase (decarboxylating) | Malonyl-acyl-carrierprotein- + 6-methyl-octanoyl-ACP => CO2 + ACP + 8-methyl-3-oxo-decanoyl-ACP | cytosol | 2.3.1.0 | - | -
8-methyl-3-oxo-decanoyl-ACP:NADP+ oxidoreductase | NADPH + H+ + 8-methyl-3-oxo-decanoyl-ACP <=> NADP + 8-methyl-3-hydroxy-decanoyl-ACP | cytosol | 1.1.1.0 | HMPREF0868_RS02360 and HMPREF0868_RS04015 | -
8-methyl-3-hydroxy-decanoyl-ACP hydro-lyase | 8-methyl-3-hydroxy-decanoyl-ACP => H2O + 8-methyl-trans-dec-2-enoyl-ACP | cytosol | 4.2.1.0 | - | -
8-methyl-trans-dec-2-enoyl-ACP:NADP+ oxidoreductase (A-specific) | NADPH + H+ + 8-methyl-trans-dec-2-enoyl-ACP => NADP + 8-methyl-decanoyl-ACP | cytosol | 1.3.1.0 | - | -
8-methyl-decanoyl-ACP:malonyl-[acyl-carrier-protein] C-acyltransferase (decarboxylating) | Malonyl-acyl-carrierprotein- + 8-methyl-decanoyl-ACP => CO2 + ACP + 10-methyl-3-oxo-dodecanoyl-ACP | cytosol | 2.3.1.0 | - | -
10-methyl-3-oxo-dodecanoyl-ACP:NADP+ oxidoreductase | NADPH + H+ + 10-methyl-3-oxo-dodecanoyl-ACP <=> NADP + 10-methyl-3-hydroxy-dodecanoyl-ACP | cytosol | 1.1.1.0 | HMPREF0868_RS02360 and HMPREF0868_RS04015 | -
10-methyl-3-hydroxy-dodecanoyl-ACP hydro-lyase | 10-methyl-3-hydroxy-dodecanoyl-ACP => H2O + 10-methyl-trans-dodec-2-enoyl-ACP | cytosol | 4.2.1.0 | - | -
10-methyl-trans-dodec-2-enoyl-ACP:NADP+ oxidoreductase (A-specific) | NADPH + H+ + 10-methyl-trans-dodec-2-enoyl-ACP => NADP + 10-methyl-dodecanoyl-ACP | cytosol | 1.3.1.0 | - | -
10-methyl-dodecanoyl-ACP:malonyl-[acyl-carrier-protein] C-acyltransferase (decarboxylating) | Malonyl-acyl-carrierprotein- + 10-methyl-dodecanoyl-ACP => CO2 + ACP + 12-methyl-3-oxo-tetra-decanoyl-ACP | cytosol | 2.3.1.0 | - | -
12-methyl-3-oxo-tetra-decanoyl-ACP:NADP+ oxidoreductase | NADPH + H+ + 12-methyl-3-oxo-tetra-decanoyl-ACP <=> NADP + 12-methyl-3-hydroxy-tetra-decanoyl-ACP | cytosol | 1.1.1.0 | HMPREF0868_RS02360 and HMPREF0868_RS04015 | -
12-methyl-3-hydroxy-tetra-decanoyl-ACP hydro-lyase | 12-methyl-3-hydroxy-tetra-decanoyl-ACP => H2O + 12-methyl-trans-tetra-dec-2-enoyl-ACP | cytosol | 4.2.1.0 | - | -
12-methyl-trans-tetra-dec-2-enoyl-ACP:NADP+ oxidoreductase (A-specific) | NADPH + H+ + 12-methyl-trans-tetra-dec-2-enoyl-ACP => NADP + 12-methyl-tetra-decanoyl-ACP | cytosol | 1.3.1.0 | - | -
12-methyl-tetra-decanoyl-ACP:malonyl-[acyl-carrier-protein] C-acyltransferase (decarboxylating) | Malonyl-acyl-carrierprotein- + 12-methyl-tetra-decanoyl-ACP => CO2 + ACP + 14-methyl-3-oxo-hexa-decanoyl-ACP | cytosol | 2.3.1.0 | - | -
14-methyl-3-oxo-hexa-decanoyl-ACP:NADP+ oxidoreductase | NADPH + H+ + 14-methyl-3-oxo-hexa-decanoyl-ACP <=> NADP + 14-methyl-3-hydroxy-hexa-decanoyl-ACP | cytosol | 1.1.1.0 | HMPREF0868_RS02360 and HMPREF0868_RS04015 | -
14-methyl-3-hydroxy-hexa-decanoyl-ACP hydro-lyase | 14-methyl-3-hydroxy-hexa-decanoyl-ACP => H2O + 14-methyl-trans-hexa-dec-2-enoyl-ACP | cytosol | 4.2.1.0 | - | -
14-methyl-trans-hexa-dec-2-enoyl-ACP:NADP+ oxidoreductase (A-specific) | NADPH + H+ + 14-methyl-trans-hexa-dec-2-enoyl-ACP => NADP + 14-methyl-hexa-decanoyl-ACP | cytosol | 1.3.1.0 | - | -
14-methyl-hexa-decanoyl-ACP:[acyl-carrier-protein] transferase | CoA + 2 H+ + 14-methyl-hexa-decanoyl-ACP => fa12coa + ACP | cytosol | 2.3.1.0 | - | -
15-methyl-3-oxo-hexa-decanoyl-ACP:NADP+ oxidoreductase | NADPH + H+ + 15-methyl-3-oxo-hexa-decanoyl-ACP <=> NADP + 15-methyl-3-hydroxy-hexa-decanoyl-ACP | cytosol | 1.1.1.0 | HMPREF0868_RS02360 and HMPREF0868_RS04015 | -
15-methyl-3-hydroxy-hexa-decanoyl-ACP hydro-lyase | 15-methyl-3-hydroxy-hexa-decanoyl-ACP => H2O + 15-methyl-trans-hexa-dec-2-enoyl-ACP | cytosol | 4.2.1.0 | - | -
15-methyl-trans-hexa-dec-2-enoyl-ACP:NADP+ oxidoreductase (A-specific) | NADPH + H+ + 15-methyl-trans-hexa-dec-2-enoyl-ACP => NADP + 15-methyl-hexa-decanoyl-ACP | cytosol | 1.3.1.0 | - | -
15-methyl-hexa-decanoyl-ACP:[acyl-carrier-protein] transferase | CoA + 2 H+ + 15-methyl-hexa-decanoyl-ACP => fa11coa + ACP | cytosol | 2.3.1.0 | - | -